One subsystem of iMM904 (hongzhonglu/Unified_Yeast_GEMs_Database), a genome-scale metabolic model of Saccharomyces cerevisiae S288C: 33 reactions and 25 genes.

- 4 Guanidinobutanamide + H2O -> 4 Guanidinobutanoate + Ammonium in the cytosol. amidase (EC 3.5.1.4), encoded by HER2 [YMR293C] or AMD2 [YDR242W].
- 2 ATP + L Glutamine + H2O + Bicarbonate -> 2 ADP + Carbamoyl phosphate + L Glutamate + 2 H + Phosphate in the cytosol. carbamoyl phosphate synthase glutamine hydrolysing (EC 6.3.5.5), encoded by (CPA2 [YJR109C] and CPA1 [YOR303W]) or URA2 [YJL130C].
- Carbamoyl phosphate + Ornithine -> L Citrulline + H + Phosphate in the cytosol. ornithine carbamoyltransferase irreversible (EC 2.1.3.3), encoded by ARG3 [YJL088W].
- L Aspartate + ATP + L Citrulline <-> AMP + N omega L Arginino succinate + H + Diphosphate in the cytosol. argininosuccinate synthase reversible (EC 6.3.4.5), encoded by ARG1 [YOL058W].
- N omega L Arginino succinate <-> L Arginine + Fumarate in the cytosol. argininosuccinate lyase (EC 4.3.2.1), encoded by ARG4 [YHR018C].
- L Arginine + H2O -> Ornithine + Urea in the cytosol. arginase (EC 3.5.3.1), encoded by CAR1 [YPL111W].
- H + Ornithine -> CO2 + Putrescine in the cytosol. Ornithine Decarboxylase (EC 4.1.1.17), encoded by SPE1 [YKL184W].
- S Adenosylmethioninamine + Putrescine -> 5 Methylthioadenosine + H + Spermidine in the cytosol. spermidine synthase (EC 2.5.1.16), encoded by SPE3 [YPR069C].
- H2O [cytosol] + Spermidine [cytosol] + Ubiquinone 6 [mitochondria] -> 1 3 Diaminopropane [cytosol] + 4 Aminobutanal [cytosol] + Ubiquinol 6 [mitochondria]. deoxyhypusine synthase cytosolicmitochondrial (EC 1.5.99.6), encoded by DYS1 [YHR068W].
- S Adenosylmethioninamine + Spermidine -> 5 Methylthioadenosine + H + Spermine in the cytosol. spermine synthase (EC 2.5.1.22), encoded by SPE4 [YLR146C].
- 2 Oxoglutarate + Ornithine -> L Glutamate + L Glutamate 5 semialdehyde in the cytosol. ornithine transaminase (EC 2.6.1.13), encoded by CAR2 [YLR438W].
- L Glutamate 5 semialdehyde <-> 1 Pyrroline 5 carboxylate + H + H2O in the cytosol. L glutamate 5 semialdehyde dehydratase reversible, no gene assigned.
- 1 Pyrroline 5 carboxylate + 2 H + Nicotinamide adenine dinucleotide phosphate reduced -> NADP+ + L Proline in the cytosol. pyrroline 5 carboxylate reductase (EC 1.5.1.2), encoded by PRO3 [YER023W].
- ATP + L Glutamate -> ADP + L Glutamate 5 phosphate in the cytosol. glutamate 5 kinase (EC 2.7.2.11), encoded by PRO1 [YDR300C].
- L Glutamate 5 phosphate + H + Nicotinamide adenine dinucleotide phosphate reduced -> L Glutamate 5 semialdehyde + NADP+ + Phosphate in the cytosol. glutamate 5 semialdehyde dehydrogenase (EC 1.2.1.41), encoded by PRO2 [YOR323C].
- L Glutamate 5 phosphate + H + Nicotinamide adenine dinucleotide reduced -> L Glutamate 5 semialdehyde + NAD+ + Phosphate in the cytosol. glutamate 5 semialdehyde dehydrogenase (EC 1.2.1.41), encoded by PRO2 [YOR323C].
- 2 Oxoglutarate + L erythro 4 Hydroxyglutamate -> 4 Hydroxy 2 oxoglutarate + L Glutamate in the cytosol. L erythro 4 Hydroxyglutamate2 oxoglutarate aminotransferase (EC 2.6.1.1), encoded by AAT2 [YLR027C].
- 2 Oxoglutarate + L erythro 4 Hydroxyglutamate -> 4 Hydroxy 2 oxoglutarate + L Glutamate in the peroxisome. L erythro 4 Hydroxyglutamate2 oxoglutarate aminotransferase peroxisomal (EC 2.6.1.1), encoded by AAT2 [YLR027C].
- L Glutamate 5 semialdehyde <-> 1 Pyrroline 5 carboxylate + H + H2O in the mitochondria. L glutamate 5 semialdehyde dehydratase reversible mitochondrial, no gene assigned.
- L 1 Pyrroline 3 hydroxy 5 carboxylate + 2 H + Nicotinamide adenine dinucleotide reduced -> trans 4 Hydroxy L proline + NAD+ in the cytosol. L hydroxyproline reductase NAD (EC 1.5.1.2), encoded by PRO3 [YER023W].
- L 1 Pyrroline 3 hydroxy 5 carboxylate + 2 H + Nicotinamide adenine dinucleotide phosphate reduced -> trans 4 Hydroxy L proline + NADP+ in the cytosol. L hydroxyproline reductase NADP (EC 1.5.1.2), encoded by PRO3 [YER023W].
- trans 4 Hydroxy L proline + NAD+ -> L 1 Pyrroline 3 hydroxy 5 carboxylate + 2 H + Nicotinamide adenine dinucleotide reduced in the mitochondria. L hydroxyproline dehydrogenase NAD mitochondrial (EC 1.5.1.12), encoded by PUT2 [YHR037W].
- L 1 Pyrroline 3 hydroxy 5 carboxylate + 2 H2O + NAD+ -> L erythro 4 Hydroxyglutamate + H + Nicotinamide adenine dinucleotide reduced in the mitochondria. L 1 pyrroline 3 hydroxy 5 carboxylate dehydrogenase (EC 1.5.1.12), encoded by PUT2 [YHR037W].
- L 4 Hydroxyglutamate semialdehyde + H2O + NAD+ <-> L erythro 4 Hydroxyglutamate + 2 H + Nicotinamide adenine dinucleotide reduced in the mitochondria. L 4 hydroxyglutamate semialdehyde dehydrogenase mitochondrial (EC 1.5.1.12), encoded by PUT2 [YHR037W].
- 2 Oxoglutarate + L erythro 4 Hydroxyglutamate -> 4 Hydroxy 2 oxoglutarate + L Glutamate in the mitochondria. L erythro 4 Hydroxyglutamate2 oxoglutarate aminotransferase mitochondrial (EC 2.6.1.1), encoded by AAT1 [YKL106W].
- Acetyl CoA + L Glutamate -> N Acetyl L glutamate + CoA + H in the mitochondria. N acteylglutamate synthase mitochondrial (EC 2.3.1.1), encoded by ARG7 [YMR062C] or ARG2 [YJL071W].
- N Acetyl L glutamate + ATP -> N Acetyl L glutamyl 5 phosphate + ADP in the mitochondria. acetylglutamate kinase mitochondrial (EC 2.7.2.8), encoded by ARG56 [YER069W].
- N Acetyl L glutamyl 5 phosphate + H + Nicotinamide adenine dinucleotide phosphate reduced -> N Acetyl L glutamate 5 semialdehyde + NADP+ + Phosphate in the mitochondria. N acetyl g glutamyl phosphate reductase irreversible mitochondrial (EC 1.2.1.38), encoded by ARG56 [YER069W].
- N Acetyl L glutamate 5 semialdehyde + L Glutamate -> N2 Acetyl L ornithine + 2 Oxoglutarate in the mitochondria. acteylornithine transaminase irreversible mitochondrial (EC 2.6.1.11), encoded by ARG8 [YOL140W].
- N2 Acetyl L ornithine + L Glutamate -> N Acetyl L glutamate + Ornithine in the mitochondria. ornithine transacetylase irreversible mitochondrial (EC 2.3.1.35), encoded by ARG7 [YMR062C].
- L 1 Pyrroline 3 hydroxy 5 carboxylate + H + H2O <-> L 4 Hydroxyglutamate semialdehyde in the mitochondria. L 1 Pyrroline 3 hydroxy 5 carboxylate spontaneous conversion to L 4 Hydroxyglutamate semialdehyde mitochondrial, no gene assigned.
- trans 4 Hydroxy L proline + NADP+ -> L 1 Pyrroline 3 hydroxy 5 carboxylate + 2 H + Nicotinamide adenine dinucleotide phosphate reduced in the mitochondria. L hydroxyproline dehydrogenase NADP mitochondrial (EC 1.5.1.12), encoded by PUT2 [YHR037W].
- NAD+ + L Proline -> 1 Pyrroline 5 carboxylate + 2 H + Nicotinamide adenine dinucleotide reduced in the mitochondria. proline oxidase NAD mitochondrial (EC 1.5.1.2, 1.5.99.8), encoded by PUT1 [YLR142W].

Subsystem: Arginine and Proline Metabolism